4-nitrophenol degradation II in an organism or community that the file does not name
Subsystem of SRR22360831_bin.3 (ParkinsonLab/Chicken_microbiome), a genome-scale metabolic model of an organism or community that the file does not name. It holds 3 reactions and 1 gene.
The model file names no subsystems; reactions are grouped by the subsystem or pathway that their identifiers have in BiGG, VMH, KEGG or MetaCyc, so a group may be only a fragment of its pathway.

reaction | equation | compartment | EC | gene rule | PMID
rxn02141_c0: 3-oxoadipate:NAD+ oxidoreductase | H+ + NADH + Maleylacetate → NAD + 3-Oxoadipate | cytosol | 1.3.1.32 | k141_103231_2168_744 | -
rxn02142_c0: 3-oxoadipate:NADP+ oxidoreductase | H+ + NADPH + Maleylacetate → NADP + 3-Oxoadipate | cytosol | 1.3.1.32 | k141_103231_2168_744 | -
rxn16086_c0: maleylacetate reductase | H+ + NADH + 5-Methylmaleylacetate → NAD + 2-Methyl-3-oxoadipate | cytosol | 1.3.1.32 | k141_103231_2168_744 | -